A KEGG organism pathway
Organism: Brachyspira hyodysenteriae JR80 (Prokaryotes > Bacteria > Spirochaetota > Brachyspira)
Genes are placed on KEGG's reference pathway by orthology. The organism may not use every step.
Only part of this genome's gene assignments is listed here.

[Reactions]
  Glutaconyl-1-CoA => Crotonoyl-CoA. Glutaconyl-1-CoA <=> Crotonoyl-CoA + CO2 (R03028, EC 1.3.8.6, 7.2.4.5). Catalysed by carboxybiotin decarboxylase: JR80WH_000165.

Name of this pathway: Benzoate degradation - Brachyspira hyodysenteriae JR80
KEGG pathway bhyj00362
Class: Metabolism > Xenobiotics biodegradation and metabolism
